# Protein processing in endoplasmic reticulum - Bacteroides thetaiotaomicron 7330
KEGG pathway btho04141
Organism: Bacteroides thetaiotaomicron 7330 (Prokaryotes > Bacteria > Bacteroidota > Bacteroides)
Genes are placed on KEGG's reference pathway by orthology. The organism may not use every step.
Class: Genetic Information Processing > Folding, sorting and degradation

Genes
htpG (Btheta7330_02532): Chaperone protein HtpG [K04079]
Btheta7330_01636: Acid shock protein [K13993]
Btheta7330_02061: Acid shock protein [K13993]
